Arginine and proline metabolism in Olsenella umbonata KHGC19
Subsystem of EMBL GEMs Olsenella umbonata KHGC19, a genome-scale metabolic model of Olsenella umbonata KHGC19. It holds 22 reactions and 19 genes.
The model file names no subsystems; reactions are grouped by the subsystem or pathway that their identifiers have in BiGG, VMH, KEGG or MetaCyc, so a group may be only a fragment of its pathway.

1. Acetylornithine deacetylase, EC 3.5.1.16
   N2-Acetyl-L-ornithine + H2O => Acetate + Ornithine  (cytosol)
   Genes: WP_091009536.1

2. Ornithine carbamoyltransferase, EC 2.1.3.3
   Carbamoyl phosphate + Ornithine <=> L-Citrulline + H+ + Phosphate  (cytosol)
   Genes: WP_078686815.1 or WP_078687226.1

3. Argininosuccinate synthase, EC 6.3.4.5
   L-Aspartate + ATP + L-Citrulline => AMP + N(omega)-(L-Arginino)succinate + H+ + Diphosphate  (cytosol)
   Genes: WP_091009109.1

4. Argininosuccinate lyase, EC 4.3.2.1
   N(omega)-(L-Arginino)succinate <=> L-Arginine + Fumarate  (cytosol)
   Genes: WP_078687331.1

5. Ornithine transaminase, EC 2.6.1.13
   2-Oxoglutarate + Ornithine => L-Glutamate + L-Glutamate 5-semialdehyde  (cytosol)
   Genes: WP_091008058.1

6. L-glutamate 5-semialdehyde dehydratase (spontaneous)
   L-Glutamate 5-semialdehyde => 1-Pyrroline-5-carboxylate + H+ + H2O  (cytosol)
   Genes: none (spontaneous)

7. Pyrroline-5-carboxylate reductase, EC 1.5.1.2
   1-Pyrroline-5-carboxylate + 2 H+ + NADPH => NADP+ + L-Proline  (cytosol)
   Genes: WP_078686707.1

8. N-acetylglutamate synthase, EC 2.3.1.1
   Acetyl-CoA + L-Glutamate => N-Acetyl-L-glutamate + CoA + H+  (cytosol)
   Genes: WP_091007625.1

9. Acetylglutamate kinase, EC 2.7.2.8
   N-Acetyl-L-glutamate + ATP => N-Acetyl-L-glutamyl 5-phosphate + ADP  (cytosol)
   Genes: WP_091007622.1

10. N-acetyl-g-glutamyl-phosphate reductase, EC 1.2.1.38
   N-Acetyl-L-glutamate 5-semialdehyde + NADP+ + Phosphate <=> N-Acetyl-L-glutamyl 5-phosphate + H+ + NADPH  (cytosol)
   Genes: WP_091007627.1

11. Acetylornithine transaminase, EC 2.6.1.11
   N2-Acetyl-L-ornithine + 2-Oxoglutarate <=> N-Acetyl-L-glutamate 5-semialdehyde + L-Glutamate  (cytosol)
   Genes: WP_091008058.1

12. N-acetylornithine deacetylase
   N-Acetyl-L-glutamate 5-semialdehyde + H2O => Acetate + L-Glutamate 5-semialdehyde  (cytosol)
   Genes: WP_091009536.1

13. Glutamate 5-kinase, EC 2.7.2.11
   ATP + L-Glutamate => ADP + L-Glutamate 5-phosphate  (cytosol)
   Genes: WP_078686783.1

14. Glutamate-5-semialdehyde dehydrogenase, EC 1.2.1.41
   L-Glutamate 5-phosphate + H+ + NADPH => L-Glutamate 5-semialdehyde + NADP+ + Phosphate  (cytosol)
   Genes: WP_078686407.1

15. Adenosylmethionine decarboxylase, EC 4.1.1.50
   S-Adenosyl-L-methionine + H+ => S-Adenosylmethioninamine + CO2  (cytosol)

16. Spermidine synthase, EC 2.5.1.16
   S-Adenosylmethioninamine + Putrescine => 5-Methylthioadenosine + H+ + Spermidine  (cytosol)
   Genes: WP_091008994.1

17. Methylthioadenosine nucleosidase, EC 3.2.2.9
   5-Methylthioadenosine + H2O => 5-Methylthio-D-ribose + Adenine  (cytosol)
   Genes: WP_091007262.1 or WP_091007486.1

18. Aminopeptidase (pro-gly)
   H2O + L-Prolinylglycine => Glycine + L-Proline  (cytosol)
   Genes: WP_078686419.1

19. Carbamoyl-phosphate synthase (glutamine-hydrolysing), EC 6.3.5.5
   2 ATP + L-Glutamine + H2O + Bicarbonate => 2 ADP + Carbamoyl phosphate + L-Glutamate + 2 H+ + Phosphate  (cytosol)
   Genes: WP_078686859.1 or (WP_078686859.1 and WP_091008299.1)

20. Putrescine Transaminase, EC 2.6.1.82
   2-Oxoglutarate + Putrescine => 4-Aminobutanal + L-Glutamate  (cytosol)
   Genes: WP_078687176.1

21. Aminobutyraldehyde dehydrogenase, EC 1.2.1.3
   4-Aminobutanal + H2O + NAD+ => 4-Aminobutanoate + 2 H+ + NADH  (cytosol)

22. 4-aminobutyrate transaminase, EC 2.6.1.19
   4-Aminobutanoate + 2-Oxoglutarate => L-Glutamate + Succinic semialdehyde  (cytosol)
   Genes: WP_078687176.1 or WP_091008058.1

Genes: WP_078687176.1, WP_091008058.1, WP_091007622.1, WP_091007625.1, WP_091009536.1, WP_091007627.1, WP_078686419.1, WP_078687331.1, WP_091009109.1, WP_078686859.1, WP_091008299.1, WP_078686407.1, WP_078686783.1, WP_091007262.1, WP_091007486.1, WP_078686815.1, WP_078687226.1, WP_078686707.1, WP_091008994.1